# Sulfur cycle - Saccharothrix sp. 6-C
KEGG pathway sacx01320
Organism: Saccharothrix sp. 6-C (Prokaryotes > Bacteria > Actinomycetota > Saccharothrix)
Genes are placed on KEGG's reference pathway by orthology. The organism may not use every step.
Only part of this genome's gene assignments is listed here.
Class: Pathway map

Sulfur is one of the six most common chemical elements CHNOPS that constitute living organisms. This map shows a biogeochemical cycle of sulfur compounds and how different microorganisms are responsible for chemical transformations under different environments including atmospheric, hydrospheric and lithospheric environments. Details of chemical reactions and responsible enzymes are shown in map00920 for Sulfur metabolism. Here chemical transformations are represented by KEGG modules, including sulfur reduction from elemental sulfur to hydrogen sulfide by sulfur-reducing bacteria and archaea, sulfide oxidation from hydrogen sulfide to elemental sulfur by sulfur-oxidizing phototrophs, sulfur oxidataion from thiosulfate to sulfate by sulfur-oxidizing chemotrophs, dissimilatory sulfate reduction by sulfate-reducing bacteria and archaea, and assimilatory sulfate reduction by both prokaryotes and eukaryotes excluding animals.

Reactions:
Sulfate => Adenylyl sulfate. ATP + Sulfate <=> Diphosphate + Adenylyl sulfate (R00529, EC 2.7.7.4). Catalysed by sulfate adenylyltransferase subunit 1: IOD16_04160; sulfate adenylyltransferase subunit 2: cysD (IOD16_04165).
Hydrogen sulfide => L-Cysteine. O-Acetyl-L-serine + Hydrogen sulfide <=> L-Cysteine + Acetate (R00897, EC 2.5.1.47). Catalysed by cysteine synthase: IOD16_34320.
